Cardiolipin Biosynthesis CL(i-12:0/i-20:0/i-14:0/a-13:0)[rac] (PW556183)

Organism: Mus musculus
Category: Metabolic
Propagated by homology from PW500965

Description:
Cardiolipin (CL) is an important component of the inner mitochondrial membrane where it constitutes about 20% of the total lipid composition. It is essential for the optimal function of numerous enzymes that are involved in mitochondrial energy metabolism (Wikipedia). Cardiolipin biosynthesis occurs mainly in the mitochondria, but there also exists an alternative synthesis route for CDP-diacylglycerol that takes place in the endoplasmic reticulum. This second route may supplement this pathway. All membrane-localized enzymes are coloured dark green in the image. First, dihydroxyacetone phosphate (or glycerone phosphate) from glycolysis is used by the cytosolic enzyme glycerol-3-phosphate dehydrogenase [NAD(+)] to synthesize sn-glycerol 3-phosphate. Second, the mitochondrial outer membrane enzyme glycerol-3-phosphate acyltransferase esterifies an acyl-group to the sn-1 position of sn-glycerol 3-phosphate to form 1-acyl-sn-glycerol 3-phosphate (lysophosphatidic acid or LPA). Third, the enzyme 1-acyl-sn-glycerol-3-phosphate acyltransferase converts LPA into phosphatidic acid (PA or 1,2-diacyl-sn-glycerol 3-phosphate) by esterifying an acyl-group to the sn-2 position of the glycerol backbone. PA is then transferred to the inner mitochondrial membrane to continue cardiolipin synthesis. Fourth, magnesium-dependent phosphatidate cytidylyltransferase catalyzes the conversion of PA into CDP-diacylglycerol. Fifth, CDP-diacylglycerol--glycerol-3-phosphate 3-phosphatidyltransferase synthesizes phosphatidylglycerophosphate (PGP). Sixth, phosphatidylglycerophosphatase and protein-tyrosine phosphatase dephosphorylates PGP to form phosphatidylglycerol (PG). Last, cardiolipin synthase catalyzes the synthesis of cardiolipin by transferring a phosphatidyl group from a second CDP-diacylglycerol to PG. It requires a divalent metal cation cofactor.

Reactions among these elements:
1. Dihydroxyacetone phosphate + NADH => Glycerol 3-phosphate + NAD; enzyme: Glycerol-3-phosphate dehydrogenase [NAD(+)], cytoplasmic (Gpd1)
2. Isododecanoyl-CoA + Glycerol 3-phosphate => Coenzyme A + LysoPA(i-12:0/0:0); enzyme: Glycerol-3-phosphate acyltransferase
3. LysoPA(i-12:0/0:0) + Isoeicosanoyl-CoA => PA(i-12:0/i-20:0) + Coenzyme A; enzyme: 1-Acyl-sn-glycerol-3-phosphate acyltransferase epsilon
4. Cytidine triphosphate + PA(i-12:0/i-20:0) => Pyrophosphate + CDP-DG(i-12:0/i-20:0); enzyme: Phosphatidate cytidylyltransferase 2
5. CDP-DG(i-12:0/i-20:0) + Glycerol 3-phosphate => PGP(i-12:0/i-20:0) + Cytidine monophosphate; enzyme: CDP-diacylglycerol--glycerol-3-phosphate 3-phosphatidyltransferase, mitochondrial

Proteins:
Glycerol-3-phosphate dehydrogenase [NAD(+)], cytoplasmic (Gpd1, P13707); Glycerol-3-phosphate dehydrogenase [NAD(+)], cytoplasmic (Gpd1, Q5DTS5); 1-Acyl-sn-glycerol-3-phosphate acyltransferase epsilon (Agpat5, Q9D1E8); 1-acyl-sn-glycerol-3-phosphate acyltransferase epsilon (Agpat5, Q8CGN6); Phosphatidate cytidylyltransferase 2 (Cds2, Q99L43); Phosphatidate cytidylyltransferase 2 (Cds2, Q6NSU1); CDP-diacylglycerol--glycerol-3-phosphate 3-phosphatidyltransferase, mitochondrial (Pgs1, Q8BHF7); CDP-diacylglycerol--glycerol-3-phosphate 3-phosphatidyltransferase, mitochondrial (Pgs1, Q8R4R7); Phosphatidylglycerophosphatase and protein-tyrosine phosphatase 1 (Ptpmt1, Q66GT5); Phosphatidylglycerophosphatase and protein-tyrosine phosphatase 1 (Ptpmt1, Q9D622); Glycerol-3-phosphate acyltransferase; Cardiolipin synthase

Genes in the diagram:
Gpam, Crls1

Metabolites:
CDP-DG(i-12:0/i-20:0); CDP-DG(i-14:0/a-13:0); Coenzyme A; Cytidine monophosphate; Cytidine triphosphate; Dihydroxyacetone phosphate; Glycerol 3-phosphate; Hydrogen Ion; Isododecanoyl-CoA; Isoeicosanoyl-CoA; LysoPA(i-12:0/0:0); NAD; NADH; PA(i-12:0/i-20:0); PG(16:0/16:0); PGP(i-12:0/i-20:0); Phosphate; Pyrophosphate; Water